A KEGG organism pathway
Organism: Pseudarthrobacter sp. NIBRBAC000502770 (Prokaryotes > Bacteria > Actinomycetota > Pseudarthrobacter)
Genes are placed on KEGG's reference pathway by orthology. The organism may not use every step.
Only part of this genome's gene assignments is listed here.

[Reactions]
D-Xylulose <=> D-Xylulose 5-phosphate. ATP + D-Xylulose <=> ADP + D-Xylulose 5-phosphate (R01639, EC 2.7.1.17). Catalysed by xylulokinase: xylB (NIBR502770_09190).
D-Glucuronate <=> D-Fructuronate (R01482, EC 5.3.1.12). Catalysed by glucuronate isomerase: uxaC (NIBR502770_00975).
D-Galacturonate <=> D-Tagaturonate (R01983, EC 5.3.1.12). Catalysed by glucuronate isomerase: uxaC.
L-Xylulose <=> L-Lyxose (R01906, EC 5.3.1.-). Catalysed by L-rhamnose isomerase / sugar isomerase: rhaI (NIBR502770_14545).
D-Xylose <=> D-Xylulose (R01432, EC 5.3.1.5). Catalysed by xylose isomerase: xylA (NIBR502770_09185).
D-Ribulose <=> D-Ribulose 5-phosphate. ATP + D-Ribulose <=> ADP + D-Ribulose 5-phosphate (R01526, EC 2.7.1.16). Catalysed by L-ribulokinase: araB (NIBR502770_01495).
L-Arabinose <=> L-Ribulose (R01761, EC 5.3.1.4). Catalysed by L-arabinose isomerase: araA (NIBR502770_01505).
L-Ribulose <=> L-Ribulose 5-phosphate. ATP + L-Ribulose <=> ADP + L-Ribulose 5-phosphate (R02439, EC 2.7.1.16). Catalysed by L-ribulokinase: araB.

This pathway is Pentose and glucuronate interconversions - Pseudarthrobacter sp. NIBRBAC000502770.
KEGG pathway psnb00040
Class: Metabolism > Carbohydrate metabolism
